Pathway: Propanoate metabolism - Cutibacterium acnes KCOM 1861 (= ChDC B594)
KEGG pathway cacn00640
Organism: Cutibacterium acnes KCOM 1861 (= ChDC B594) (Prokaryotes > Bacteria > Actinomycetota > Cutibacterium)
Derived from the reference map by orthology, which does not show that the pathway is active here.
Class: Metabolism > Carbohydrate metabolism

## Propanoyl-CoA metabolism, propanoyl-CoA => succinyl-CoA (module M00741, partly present)
1) Propanoyl-CoA => (S)-Methylmalonyl-CoA. ATP + Propanoyl-CoA + HCO3- <=> ADP + Orthophosphate + (S)-Methylmalonyl-CoA (R01859, EC 6.4.1.3). Catalysed by acetyl-CoA/propionyl-CoA/long-chain acyl-CoA carboxylase, biotin carboxylase, biotin carboxyl carrier protein: RN83_08920; propionyl-CoA/long-chain acyl-CoA carboxylase carboxyl transferase subunit: RN83_08870.
2) (S)-Methylmalonyl-CoA <=> (R)-Methylmalonyl-CoA. (R)-Methylmalonyl-CoA <=> (S)-Methylmalonyl-CoA (R02765, EC 5.1.99.1). Catalysed by methylmalonyl-CoA/ethylmalonyl-CoA epimerase: RN83_05890.
3) (R)-Methylmalonyl-CoA <=> Succinyl-CoA (R00833, EC 5.4.99.2). Catalysed by methylmalonyl-CoA mutase: RN83_03545, RN83_03550.

## Further reactions
- 3-Oxopropanoate => Acetyl-CoA. 3-Oxopropanoate + CoA + NAD+ <=> Acetyl-CoA + CO2 + NADH + H+ (R00705, EC 1.2.1.18, 1.2.1.27). Catalysed by malonate-semialdehyde dehydrogenase (acetylating) / methylmalonate-semialdehyde dehydrogenase: RN83_02795.
- 3-Oxopropanoate => Acetyl-CoA. 3-Oxopropanoate + CoA + NADP+ <=> Acetyl-CoA + CO2 + NADPH + H+ (R00706, EC 1.2.1.18). Catalysed by malonate-semialdehyde dehydrogenase (acetylating) / methylmalonate-semialdehyde dehydrogenase: RN83_02795.
- (Z)-But-2-ene-1,2,3-tricarboxylate <=> (2S,3R)-3-Hydroxybutane-1,2,3-tricarboxylate. (2S,3R)-3-Hydroxybutane-1,2,3-tricarboxylate <=> (Z)-But-2-ene-1,2,3-tricarboxylate + H2O (R04425, EC 4.2.1.99). Catalysed by aconitate hydratase A / 2-methylisocitrate dehydratase: acnA (RN83_05670).
- Thiamin diphosphate + 2-Oxobutanoate => 2-(alpha-Hydroxypropyl)thiamine diphosphate. 2-Oxobutanoate + Thiamin diphosphate <=> 2-(alpha-Hydroxypropyl)thiamine diphosphate + CO2 (R10996, EC 1.2.4.4). Catalysed by 2-oxoisovalerate dehydrogenase E1 component subunit alpha: RN83_10680; 2-oxoisovalerate dehydrogenase E1 component subunit beta: RN83_10675.
- 2-(alpha-Hydroxypropyl)thiamine diphosphate + Enzyme N6-(lipoyl)lysine <=> Enzyme N6-(S-propyldihydrolipoyl)lysine + Thiamin diphosphate (R10997, EC 1.2.4.4). Catalysed by 2-oxoisovalerate dehydrogenase E1 component subunit alpha: RN83_10680; 2-oxoisovalerate dehydrogenase E1 component subunit beta: RN83_10675.
- Enzyme N6-(S-propyldihydrolipoyl)lysine => Enzyme N6-(dihydrolipoyl)lysine + Propanoyl-CoA. Propanoyl-CoA + Enzyme N6-(dihydrolipoyl)lysine <=> CoA + Enzyme N6-(S-propyldihydrolipoyl)lysine (R10998, EC 2.3.1.168). Catalysed by 2-oxoisovalerate dehydrogenase E2 component (dihydrolipoyl transacylase): RN83_10670.
- Enzyme N6-(dihydrolipoyl)lysine => Enzyme N6-(lipoyl)lysine. Enzyme N6-(dihydrolipoyl)lysine + NAD+ <=> Enzyme N6-(lipoyl)lysine + NADH + H+ (R07618, EC 1.8.1.4). Catalysed by dihydrolipoyl dehydrogenase: RN83_06520.
- Acetyl-CoA => Malonyl-CoA. ATP + Acetyl-CoA + HCO3- <=> ADP + Orthophosphate + Malonyl-CoA (R00742, EC 6.4.1.2). Catalysed by acetyl-CoA/propionyl-CoA/long-chain acyl-CoA carboxylase, biotin carboxylase, biotin carboxyl carrier protein: RN83_08920.
- Malonyl-CoA <=> Acetyl-CoA. Malonyl-CoA + Pyruvate <=> Acetyl-CoA + Oxaloacetate (R00353, EC 2.1.3.1). Catalysed by methylmalonyl-CoA carboxyltransferase 5S subunit: RN83_10355; methylmalonyl-CoA carboxyltransferase 12S subunit: RN83_10345, RN83_10350; methylmalonyl-CoA carboxyltransferase 1.3S subunit: RN83_10340.
- (S)-Methylmalonyl-CoA <=> Propanoyl-CoA. (S)-Methylmalonyl-CoA + Pyruvate <=> Propanoyl-CoA + Oxaloacetate (R00930, EC 2.1.3.1). Catalysed by methylmalonyl-CoA carboxyltransferase 5S subunit: RN83_10355.
- (S)-Methylmalonate semialdehyde => Propanoyl-CoA. (S)-Methylmalonate semialdehyde + CoA + NAD+ <=> Propanoyl-CoA + CO2 + NADH + H+ (R00935, EC 1.2.1.27). Catalysed by malonate-semialdehyde dehydrogenase (acetylating) / methylmalonate-semialdehyde dehydrogenase: RN83_02795.
- Succinate <=> Succinyl-CoA. ATP + Succinate + CoA <=> ADP + Orthophosphate + Succinyl-CoA (R00405, EC 6.2.1.5). Catalysed by succinyl-CoA synthetase alpha subunit: RN83_09095; succinyl-CoA synthetase beta subunit: RN83_09100.
- 2-Hydroxybutanoic acid <=> 2-Oxobutanoate. 2-Hydroxybutanoic acid + NAD+ <=> 2-Oxobutanoate + NADH + H+ (R01000, EC 1.1.1.27). Catalysed by L-lactate dehydrogenase: RN83_00470, RN83_04805, RN83_10060.
